One subsystem of C_beijerinckii_13821 (DriesClose/Validation-PaRMMoSaHN), a genome-scale metabolic model of an organism or community that the file does not name: 7 reactions and 2 genes.

1. GTP 7,8-8,9-dihydrolase, EC 3.5.4.16
   H2O + GTP => 2 H+ + Formate + 7,8-Dihydroneopterin 3'-triphosphate  (cytosol)
   Genes: EGBHEG_03925

2. formamidopyrimidine nucleoside triphosphate amidohydrolase, EC 3.5.4.16
   H2O + Formamidopyrimidine nucleoside triphosphate <=> H+ + Formate + 2,5-Diaminopyrimidine nucleoside triphosphate  (cytosol)
   Genes: EGBHEG_03925

3. 2,5-Diaminopyrimidine nucleoside triphosphate mutase, EC 3.5.4.16
   2,5-Diaminopyrimidine nucleoside triphosphate <=> 2,5-Diamino-6-(5'-triphosphoryl-3',4'-trihydroxy-2'-oxopentyl)- amino-4-oxopyrimidine  (cytosol)
   Genes: EGBHEG_03925

4. 2-Amino-4-hydroxy-6-(erythro-1,2,3-trihydroxypropyl) dihydropteridine triphosphate hydrolase, EC 3.5.4.16
   2,5-Diamino-6-(5'-triphosphoryl-3',4'-trihydroxy-2'-oxopentyl)- amino-4-oxopyrimidine => H2O + 7,8-Dihydroneopterin 3'-triphosphate  (cytosol)
   Genes: EGBHEG_03925

5. GTP 8,9-hydrolase, EC 3.5.4.16
   H2O + GTP => H+ + Formamidopyrimidine nucleoside triphosphate  (cytosol)
   Genes: EGBHEG_03925

6. ATP:2-amino-4-hydroxy-6-hydroxymethyl-7,8-dihydropteridine 6'-pyrophosphotransferase, EC 2.7.6.3
   ATP + 6-hydroxymethyl dihydropterin => H+ + AMP + 2-Amino-4-hydroxy-6-hydroxymethyl-7-8-dihydropteridinediphosphate  (cytosol)
   Genes: EGBHEG_23985

7. 2-amino-4-hydroxy-6-hydroxymethyldihydropteridine diphosphokinase, EC 2.7.6.3
   ATP + 2-amino-6-[1-hydroxyethyl]-7-methyl-7,8-dihydropterin => 2 H+ + AMP + [1-(2-amino-7-methyl-4-oxo-7,8-dihydro-3H-pteridin-6-yl)]ethyl diphosphate  (cytosol)
   Genes: EGBHEG_23985

Subsystem: 6-hydroxymethyl-dihydropterin diphosphate biosynthesis IV (Plasmodium)